Rhizobium_leguminosarum_bv._viciae_3841_SEED_model (yw595/SEED): Proline Synthesis
Organism: Rhizobium johnstonii 3841
4 reactions and 5 genes.

1. ATP:L-glutamate 5-phosphotransferase (rxn00179), EC 2.7.2.11
   ATP + L-Glutamate + H+ ⇌ ADP + L-Glutamyl 5-phosphate  (cytosol)
   Genes: peg.4819

2. L-Glutamate-5-semialdehyde:NADP+ 5-oxidoreductase (phosphorylationg) (rxn02373), EC 1.2.1.41
   NADPH + L-Glutamyl 5-phosphate → NADP + Phosphate + L-Glutamate5-semialdehyde  (cytosol)
   Genes: peg.4820

3. L-Proline:NAD+ 5-oxidoreductase (rxn00929), EC 1.5.1.2
   NAD + L-Proline ⇌ NADH + H+ + 1-Pyrroline-5-carboxylate  (cytosol)
   Genes: (peg.3574) or (peg.6125) or (peg.6215)

4. L-Proline:NADP+ 5-oxidoreductase (rxn00931), EC 1.5.1.2
   NADP + L-Proline ⇌ NADPH + H+ + 1-Pyrroline-5-carboxylate  (cytosol)
   Genes: (peg.3574) or (peg.6125) or (peg.6215)